One subsystem of Lactobacillus plantarum strain PC520 (Tjmoutinho/Lactobacillus), a genome-scale metabolic model of Lactiplantibacillus plantarum: 18 reactions and 5 genes.
The model file names no subsystems; reactions are grouped by the subsystem or pathway that their identifiers have in BiGG, VMH, KEGG or MetaCyc, so a group may be only a fragment of its pathway.

- 2 H+ + Cobalt-precorrin 8 <-> Cobyrinate in the cytosol. precorrin-8X methylmutase (EC 5.4.1.2, 5.4.99.60), encoded by 1590_._601_._peg_._1037.
- 3 H+ + Precorrin 8 <-> Hydrogenobyrinate in the cytosol. Precorrin 8X 11,12-methylmutase (EC 5.4.1.2, 5.4.99.61), encoded by 1590_._601_._peg_._1037.
- 2 H2O + 2 ATP + 2 L-Glutamine + Hydrogenobyrinate <-> 2 ADP + 2 Phosphate + 2 L-Glutamate + 2 H+ + Hydrogenobyrinate diamide in the cytosol. rxn06887 (EC 6.3.5.9), encoded by 1590_._601_._peg_._291.
- ATP + L-Glutamate + tRNA-Glu -> PPi + AMP + H+ + L-Glutamyl-tRNA-Glu in the cytosol. L-Glutamate:tRNA(Glu) ligase (AMP-forming) (EC 6.1.1.17, 6.1.1.24), encoded by 1590_._601_._peg_._887.
- Protoporphyrin + Fe2+ <-> Heme + 2 H+ in the cytosol. protoheme ferro-lyase (protoporphyrin-forming) (EC 4.99.1.1), encoded by 1590_._601_._peg_._1532.
- ATP + H+ + Cobinamide -> Triphosphate + Adenosyl cobinamide in the cytosol. ATP:cobinamide Cobeta-adenosyltransferase (EC 2.5.1.17), no gene assigned.
- ATP + Adenosyl cobinamide <-> ADP + H+ + Adenosyl cobinamide phosphate in the cytosol. Adenosyl cobinamide kinase (EC 2.7.1.156), encoded by 1590_._601_._peg_._221.
- GTP + Adenosyl cobinamide <-> GDP + H+ + Adenosyl cobinamide phosphate in the cytosol. rxn04413 (EC 2.7.1.156), encoded by 1590_._601_._peg_._221.
- GTP + Adenosyl cobinamide phosphate -> PPi + H+ + Adenosylcobinamide-GDP in the cytosol. Adenosyl cobinamide phosphate guanyltransferase (EC 2.7.7.62), no gene assigned.
- alpha-Ribazole + Adenosylcobinamide-GDP -> H+ + GMP + Calomide in the cytosol. Adenosylcobalamin 5'-phosphate synthase (EC 2.7.8.26), no gene assigned.
- 6 H2O + 2 Protoporphyrin -> 3 O2 + 2 ProtoporphyrinogenIX in the cytosol. Protoporphyrinogen-IX:oxygen oxidoreductase (EC 1.3.3.4), no gene assigned.
- 2 H2O + 2 CO2 + ProtoporphyrinogenIX -> O2 + 2 H+ + CoproporphyrinogenIII in the cytosol. Coproporphyrinogen:oxygen oxidoreductase(decarboxylating) (EC 1.3.3.3), no gene assigned.
- 4 CO2 + CoproporphyrinogenIII -> 4 H+ + UroporphyrinogenIII in the cytosol. Uroporphyrinogen-III carboxy-lyase (EC 4.1.1.37), no gene assigned.
- 2 S-Adenosyl-L-methionine + UroporphyrinogenIII -> 2 S-Adenosyl-homocysteine + H+ + Precorrin 2 in the cytosol. S-Adenosyl-L-methionine:uroporphyrin-III C-methyltransferase (EC 2.1.1.107), no gene assigned.
- NAD + Precorrin 2 -> NADH + 2 H+ + Sirohydrochlorin in the cytosol. S-Adenosyl-L-methionine:uroporphyrin-III C-methyltransferase (EC 1.3.1.76), no gene assigned.
- Sirohydrochlorin + Fe2+ -> 2 H+ + Siroheme in the cytosol. S-Adenosyl-L-methionine:uroporphyrin-III C-methyltransferase (EC 4.99.1.4), no gene assigned.
- Nicotinate ribonucleotide + Dimethylbenzimidazole -> H+ + Niacin + alpha-Ribazole 5'-phosphate in the cytosol. Nicotinate-nucleotide:dimethylbenzimidazole phospho-D-ribosyltransferase (EC 2.4.2.21), no gene assigned.
- H2O + alpha-Ribazole 5'-phosphate -> Phosphate + alpha-Ribazole in the cytosol. alpha-ribazole 5-phosphate phosphatase (EC 3.1.3.73), no gene assigned.

Subsystem: Porphyrin and chlorophyll metabolism